One subsystem of EMBL GEMs Neorickettsia sennetsu str Miyayama, a genome-scale metabolic model of Neorickettsia sennetsu str Miyayama: 20 reactions and 6 genes.
The model file names no subsystems; reactions are grouped by the subsystem or pathway that their identifiers have in BiGG, VMH, KEGG or MetaCyc, so a group may be only a fragment of its pathway.

reaction | equation | compartment | EC | gene rule | PMID
Calcium / sodium antiporter (1:1) | Calcium [cytosol] + Sodium [periplasm] <-> Sodium [cytosol] + Calcium [periplasm] | several | - | - | -
Iron (II) transport via ABC system (periplasm) | ATP [cytosol] + H2O [cytosol] + Fe2+ [periplasm] -> ADP [cytosol] + Fe2+ [cytosol] + H+ [cytosol] + Phosphate [cytosol] | several | - | WP_011451835.1 | -
Fe-enterobactin transport via ABC system (periplasm) | ATP [cytosol] + H2O [cytosol] + Fe-enterobactin [periplasm] -> ADP [cytosol] + Fe-enterobactin [cytosol] + H+ [cytosol] + Phosphate [cytosol] | several | 3.6.3.34 | - | -
Fe-enterobactin reduction (Fe(III)-unloading) | FADH2 + 2 Fe-enterobactin -> 2 Enterochelin + FAD + 2 Fe2+ + 2 H+ | cytosol | - | - | -
Glycosyl transferase | Enterochelin + UDPglucose -> H+ + UDP + Enterobactin monoglycosylated | cytosol | - | - | -
Glycosyl transferase | UDPglucose + Enterobactin monoglycosylated -> H+ + UDP + Salmochelin-S4 | cytosol | - | - | -
Enterochelin transport (secretion periplasm) | Enterochelin [periplasm] + H+ [periplasm] -> H+ [cytosol] + Enterochelin [extracellular space] | several | - | - | -
Ferroxidase | 4 Fe2+ + 4 H+ + O2 -> 4 Fe3+ + 2 H2O | periplasm | 1.16.3.1 | - | -
Iron (III) transport via ABC system (periplasm to cytoplasm) | ATP [cytosol] + H2O [cytosol] + Fe3+ [periplasm] -> ADP [cytosol] + Fe3+ [cytosol] + H+ [cytosol] + Phosphate [cytosol] | several | 3.6.3.30 | WP_011451414.1 and WP_011451701.1 and WP_011451870.1 | -
Potassium transport out via proton antiport (periplasm) | Potassium [cytosol] + H+ [periplasm] -> H+ [cytosol] + Potassium [periplasm] | several | - | WP_011452257.1 | -
Magnesium (Mg+2) transport in/out via proton antiport (periplasm) | 2 H+ [cytosol] + Magnesium [periplasm] <-> Magnesium [cytosol] + 2 H+ [periplasm] | several | - | - | -
Magnesium (Mg+2) ABC transporter (ubtake, periplasm) | ATP [cytosol] + H2O [cytosol] + Magnesium [periplasm] -> ADP [cytosol] + H+ [cytosol] + Magnesium [cytosol] + Phosphate [cytosol] | several | 3.6.3.2 | WP_011451856.1 | -
Ammonia reversible transport (periplasm) | Ammonium [periplasm] <-> Ammonium [cytosol] | several | - | none (spontaneous) | -
O2 transport via diffusion (periplasm) | O2 [periplasm] <-> O2 [cytosol] | several | - | none (spontaneous) | -
Phosphate reversible transport via symport (periplasm) | H+ [periplasm] + Phosphate [periplasm] <-> H+ [cytosol] + Phosphate [cytosol] | several | - | - | -
Phosphate transport via ABC system (uptake, periplasm) | ATP [cytosol] + H2O [cytosol] + Phosphate [periplasm] -> ADP [cytosol] + H+ [cytosol] + 2 Phosphate [cytosol] | several | 3.6.3.27 | - | -
Salmochelin S4 Fe III transport via ABC system periplasm | ATP [cytosol] + H2O [cytosol] + Salmochelin-S4-Fe-III [periplasm] -> ADP [cytosol] + H+ [cytosol] + Phosphate [cytosol] + Salmochelin-S4-Fe-III [cytosol] | several | - | - | -
Salmochelin S4 Fe III reduction Fe III unloading | FADH2 + 2 Salmochelin-S4-Fe-III -> FAD + 2 Fe2+ + 2 H+ + 2 Salmochelin-S4 | cytosol | - | - | -
Salmochelin S4 transport secretion periplasm | H+ [periplasm] + Salmochelin-S4 [periplasm] -> H+ [cytosol] + Salmochelin-S4 [extracellular space] | several | - | - | -
Zinc transport in via permease (no H+) | Zinc [periplasm] -> Zinc [cytosol] | several | - | - | -

Subsystem: Inorganic Ion Transport and Metabolism